MCF7model_modified (SysBioChalmers/EnzymeConstrained_humanModels): Vitamin B6 metabolism
Organism: Homo sapiens
10 reactions and 7 genes.

1. HMR_4064, EC 3.1.3.74
   H2O + pyridoxal-phosphate => Pi + pyridoxal  (cytosol)
   Genes: SH3BP1 or ENSG00000100101 or PHOSPHO2 or ENSG00000213160 or PDXP

2. HMR_4065, EC 2.7.1.35
   ATP + pyridoxal => ADP + pyridoxal-phosphate  (cytosol)
   Genes: PDXK

3. HMR_4071, EC 1.1.3.12, 1.4.3.5
   H2O2 + pyridoxal <=> O2 + pyridoxine  (cytosol)
   Genes: PNPO

4. HMR_4066, EC 2.7.1.35
   ATP + pyridoxine => ADP + pyridoxine-phosphate  (cytosol)
   Genes: PDXK

5. HMR_4067, EC 1.4.3.5
   O2 + pyridoxine-phosphate => H2O2 + pyridoxal-phosphate  (cytosol)
   Genes: PNPO

6. HMR_8725, EC 3.1.3.74
   H2O + pyridoxine-phosphate => Pi + pyridoxine  (cytosol)
   Genes: PHOSPHO2 or PDXP

7. HMR_4068, EC 2.7.1.35
   ATP + pyridoxamine => ADP + pyridoxamine-phosphate  (cytosol)
   Genes: PDXK

8. HMR_4069, EC 1.4.3.5
   H2O + O2 + pyridoxamine-phosphate => H2O2 + NH3 + pyridoxal-phosphate  (cytosol)
   Genes: PNPO

9. HMR_8724, EC 3.1.3.74
   H2O + pyridoxamine-phosphate => Pi + pyridoxamine  (cytosol)
   Genes: PHOSPHO2 or PDXP

10. HMR_4070, EC 1.4.3.5
   H2O + O2 + pyridoxamine => H2O2 + NH3 + pyridoxal  (cytosol)
   Genes: PNPO

Genes: SH3BP1, ENSG00000100101, PHOSPHO2, ENSG00000213160, PDXP, PDXK, PNPO